Organism: Bos taurus
Category: Metabolic

Summary:
A triglyceride (TG, triacylglycerol, TAG, or triacylglyceride) is an ester derived from glycerol and three fatty acids. Triglycerides are the main constituents of body fat in humans and other animals, as well as vegetable fat. They are also present in the blood to enable the bidirectional transference of adipose fat and blood glucose from the liver, and are a major component of human skin oils (Wikipedia). De novo biosynthesis of triglycerides is also known as the phosphatidic acid pathway, and it is mainly associated with the liver and adipose tissue. All membrane-localized enzymes are coloured dark green in the image. First, dihydroxyacetone phosphate (or glycerone phosphate) from glycolysis is used by the cytosolic enzyme glycerol-3-phosphate dehydrogenase [NAD(+)] to synthesize sn-glycerol 3-phosphate. Second, the mitochondrial outer membrane enzyme glycerol-3-phosphate acyltransferase esterifies an acyl-group to the sn-1 position of sn-glycerol 3-phosphate to form 1-acyl-sn-glycerol 3-phosphate (lysophosphatidic acid or LPA). The next three steps are localized to the endoplasmic reticulum membrane. The enzyme 1-acyl-sn-glycerol-3-phosphate acyltransferase converts LPA into phosphatidic acid (1,2-diacyl-sn-glycerol 3-phosphate) by esterifying an acyl-group to the sn-2 position of the glycerol backbone. Next, magnesium-dependent phosphatidate phosphatase catalyzes the conversion of phosphatidic acid into diacylglycerol. Last, the enzyme diacylglycerol O-acyltransferase synthesizes triacylglycerol from diacylglycerol and a fatty acyl-CoA.

Reactions:
1. NADH + Dihydroxyacetone phosphate + Hydrogen Ion => NAD + Glycerol 3-phosphate; enzyme: Glycerol-3-phosphate dehydrogenase [NAD(+)], cytoplasmic (GPD1)
2. Decanoyl-CoA + Glycerol 3-phosphate => Coenzyme A + LPA(10:0/0:0); enzyme: Dihydroxyacetone phosphate acyltransferase (GNPAT)
3. Transport: LPA(10:0/0:0) [Mitochondrial Outer Membrane] => LPA(10:0/0:0) [Endoplasmic Reticulum Membrane]
4. Isopentadecanoyl-CoA + LPA(10:0/0:0) => Coenzyme A + PA(10:0/i-15:0); enzyme: 1-acyl-sn-glycerol-3-phosphate acyltransferase alpha (AGPAT1)
5. Water + PA(10:0/i-15:0) => DG(10:0/i-15:0/0:0) + Phosphate; enzyme: Lipin 1 (LPIN1)
6. DG(10:0/i-15:0/0:0) + Isoheptadecanoyl-CoA => Coenzyme A + TG(10:0/i-15:0/i-17:0); enzyme: Diacylglycerol O-acyltransferase 1 (DGAT1)

Linked pathways:
Glycolysis via Dihydroxyacetone phosphate

Proteins:
Glycerol-3-phosphate dehydrogenase [NAD(+)], cytoplasmic (GPD1, Q5EA88); Dihydroxyacetone phosphate acyltransferase (GNPAT, A4IF87); Lipin 1 (LPIN1, E1BPE8); Diacylglycerol O-acyltransferase 1 (DGAT1, Q8MK44); 1-acyl-sn-glycerol-3-phosphate acyltransferase alpha (AGPAT1, Q95JH2)

Metabolites:
Coenzyme A; DG(10:0/i-15:0/0:0); Decanoyl-CoA; Dihydroxyacetone phosphate; Glycerol 3-phosphate; Hydrogen Ion; Isoheptadecanoyl-CoA; Isopentadecanoyl-CoA; LPA(10:0/0:0); NAD; NADH; PA(10:0/i-15:0); Phosphate; TG(10:0/i-15:0/i-17:0); Water

Pathway: De Novo Triacylglycerol Biosynthesis TG(10:0/i-15:0/i-17:0) (SMP0108876, PW109919)